Folate biosynthesis in Sinorhizobium meliloti Rm41
Subsystem of Path2Models BMID000000142672, a genome-scale metabolic model of Sinorhizobium meliloti Rm41. It holds 27 reactions and 17 genes.
The model assigns no subsystems; reactions are grouped by the KEGG pathway of their KEGG reaction, so a group may be only a fragment of its pathway. Arrows are two-way because the pipeline did not curate directions.

- H(+) + NADH(2-) + folate ⇌ dihydrofolate(2-) + NAD(+) in the intracellular. dihydrofolate:NAD+ oxidoreductase (EC 1.5.1.3), encoded by BN406_01948. KEGG R02235.
- H(+) + NADH(2-) + dihydrofolate(2-) ⇌ (6S)-5,6,7,8-tetrahydrofolate + NAD(+) in the intracellular. 5,6,7,8-tetrahydrofolate:NAD+ oxidoreductase (EC 1.5.1.3), encoded by BN406_01948. KEGG R00936.
- 2 H(+) + 2 NADH(2-) + folate ⇌ (6S)-5,6,7,8-tetrahydrofolate + 2 NAD(+) in the intracellular. 5,6,7,8-tetrahydrofolate:NAD+ oxidoreductase (EC 1.5.1.3), encoded by BN406_01948. KEGG R00937.
- H(+) + dihydrofolate(2-) + NADPH ⇌ NADP(+) + (6S)-5,6,7,8-tetrahydrofolate in the intracellular. 5,6,7,8-tetrahydrofolate:NADP+ oxidoreductase (EC 1.5.1.3), encoded by BN406_01948. KEGG R00939.
- H(+) + NADPH + folate ⇌ dihydrofolate(2-) + NADP(+) in the intracellular. dihydrofolate:NADP+ oxidoreductase (EC 1.5.1.3), encoded by BN406_01948. KEGG R02236.
- H(+) + dihydrofolate(2-) + ADP + phosphate ⇌ ATP + L-glutamate + 7,8-dihydropteroate in the intracellular. 7,8-dihydropteroate:L-glutamate ligase (ADP-forming) (EC 6.3.2.12, 6.3.2.17), encoded by BN406_03166. KEGG R02237.
- 2-Amino-4-hydroxy-6-hydroxymethyl-7,8-dihydropteridine diphosphate + 4-aminobenzoate ⇌ diphosphate(3-) + 7,8-dihydropteroate in the intracellular. 2-amino-4-hydroxy-6-hydroxymethyl-7,8-dihydropteridine-diphosphate:4-aminobenzoate 2-amino-4-hydroxydihydropteridine-6-methenyltransferase (EC 2.5.1.15), encoded by BN406_01545. KEGG R03067.
- H2O + 7,8-dihydropteroate ⇌ 4-aminobenzoate + 2-amino-6-(hydroxymethyl)-7,8-dihydropteridin-4-ol in the intracellular. 2-amino-4-hydroxy-6-hydroxymethyl-7,8-dihydropteridine:4-aminobenzoate 2-amino-4-hydroxydihydropteridine-6-methenyltransferase (EC 2.5.1.15), encoded by BN406_01545. KEGG R03066.
- H(+) + 2-Amino-4-hydroxy-6-hydroxymethyl-7,8-dihydropteridine diphosphate + AMP ⇌ ATP + 2-amino-6-(hydroxymethyl)-7,8-dihydropteridin-4-ol in the intracellular. ATP:2-amino-4-hydroxy-6-hydroxymethyl-7,8-dihydropteridine 6'-pyrophosphotransferase (EC 2.7.6.3), encoded by BN406_01543. KEGG R03503.
- 7,8-dihydroneopterin ⇌ glycolaldehyde + 2-amino-6-(hydroxymethyl)-7,8-dihydropteridin-4-ol in the intracellular. 2-amino-4-hydroxy-6-(D-erythro-1,2,3-trihydroxypropyl)-7,8-dihydropteridine glycolaldehyde-lyase (EC 4.1.2.25), encoded by BN406_01544. KEGG R03504.
- H(+) + pyruvate + 4-aminobenzoate ⇌ 4-amino-4-deoxychorismate(1-) in the intracellular. 4-amino-4-deoxychorismate pyruvate-lyase (EC 4.1.3.38), encoded by BN406_02656. KEGG R05553.
- chorismate(2-) + L-glutamine zwitterion ⇌ 4-amino-4-deoxychorismate(1-) + L-glutamate in the intracellular. chorismate:L-glutamine aminotransferase (EC 2.6.1.85), encoded by BN406_02655. KEGG R01716.
- Tetrahydrofolyl-[Glu](n) + ATP + L-glutamate ⇌ Tetrahydrofolyl-[Glu](n) + ADP + phosphate in the intracellular. Tetrahydrofolyl-[Glu](n):L-glutamate gamma-ligase (ADP-forming) (EC 6.3.2.17), encoded by BN406_03166. KEGG R04241.
- ATP + (6S)-5,6,7,8-tetrahydrofolate + L-glutamate ⇌ a tetrahydrofolate-glutamate + ADP + phosphate in the intracellular. Tetrahydrofolate:L-glutamate gamma-ligase (ADP-forming) (EC 6.3.2.17), encoded by BN406_03166. KEGG R00942.
- H2O + GTP ⇌ diphosphate(3-) + cyclic pyranopterin monophosphate hydrate in the intracellular. GTP 8,9-lyase (cyclic pyranopterin monophosphate-forming) (EC 4.1.99.18), encoded by BN406_01414 or BN406_01598. KEGG R09394.
- cyclic pyranopterin monophosphate hydrate + 2 a sulfur acceptor ⇌ Molybdopterin in the intracellular. R09395, encoded by BN406_00903 or BN406_00904. KEGG R09395.
- 2 H(+) + 2 NADPH + folate ⇌ 2 NADP(+) + (6S)-5,6,7,8-tetrahydrofolate in the intracellular. 5,6,7,8-tetrahydrofolate:NADP+ oxidoreductase (EC 1.5.1.3), encoded by BN406_01948. KEGG R00940.
- 3 H(+) + 7-cyano-7-deazaguanine + 2 NADPH ⇌ 7-ammoniomethyl-7-deazaguanine + 2 NADP(+) in the intracellular. 7-aminomethyl-7-carbaguanine:NADP+ oxidoreductase (EC 1.7.1.13), encoded by BN406_02233. KEGG R07605.
- H(+) + H2O + GTP ⇌ Formamidopyrimidine nucleoside triphosphate in the intracellular. GTP 8,9-hydrolase (EC 3.5.4.16), encoded by BN406_01152. KEGG R00428.
- H2O + Formamidopyrimidine nucleoside triphosphate ⇌ 2 H(+) + formate + triaminopyrimidine triphosphate in the intracellular. formamidopyrimidine nucleoside triphosphate amidohydrolase (EC 3.5.4.16), encoded by BN406_01152. KEGG R05046.
- H(+) + triaminopyrimidine triphosphate ⇌ 2,5-Diamino-6-(5'-triphosphoryl-3',4'-trihydroxy-2'-oxopentyl)- amino-4-oxopyrimidine in the intracellular. 2,5-Diaminopyrimidine nucleoside triphosphate mutase (EC 3.5.4.16), encoded by BN406_01152. KEGG R05048.
- H(+) + H2O + 7,8-dihydroneopterin 3'-triphosphate(4-) ⇌ 2,5-Diamino-6-(5'-triphosphoryl-3',4'-trihydroxy-2'-oxopentyl)- amino-4-oxopyrimidine in the intracellular. 2-Amino-4-hydroxy-6-(erythro-1,2,3-trihydroxypropyl) dihydropteridine triphosphate hydrolase (EC 3.5.4.16), encoded by BN406_01152. KEGG R04639.
- H(+) + H2O + 7-cyano-7-deazaguanine + ADP + phosphate ⇌ NH4(+) + ATP + 7-carboxy-7-deazaguanine in the intracellular. 7-carboxy-7-carbaguanine:ammonia ligase (ADP-forming) (EC 6.3.4.20), encoded by BN406_05604. KEGG R09978.
- H(+) + 6-carboxy-5,6,7,8-tetrahydropterin ⇌ NH4(+) + 7-carboxy-7-deazaguanine in the intracellular. 6-carboxy-5,6,7,8-tetrahydropterin ammonia-lyase (EC 4.3.99.3), encoded by BN406_05606. KEGG R10002.
- 3 H2O + 7,8-dihydroneopterin 3'-triphosphate(4-) ⇌ 2 H(+) + 3 phosphate + 7,8-dihydroneopterin in the intracellular. 2-Amino-4-hydroxy-6-(erythro-1,2,3-trihydroxypropyl) dihydropteridine triphosphate phosphohydrolase (alkaline optimum) (EC 3.1.3.1), encoded by BN406_02947. KEGG R04620.
- H(+) + triphosphate(4-) + 6-pyruvoyl-5,6,7,8-tetrahydropterin ⇌ H(+) + 7,8-dihydroneopterin 3'-triphosphate(4-) in the intracellular. 2-amino-4-hydroxy-6-(erythro-1,2,3-trihydroxypropyl) dihydropteridine triphosphate lyase (EC 4.2.3.12), encoded by BN406_05605. KEGG R04286.
- H(+) + H2O + 7,8-dihydroneopterin 3'-triphosphate(4-) ⇌ 2 H(+) + 6-carboxy-5,6,7,8-tetrahydropterin + triphosphate(4-) + acetaldehyde in the intracellular. 7,8-dihydroneopterin 3'-triphosphate acetaldehyde-lyase (6-carboxy-5,6,7,8-tetrahydropterin and triphosphate-forming) (EC 4.1.2.50), encoded by BN406_05605. KEGG R09959.

Genes: BN406_01948, BN406_02655, BN406_02656, BN406_03166, BN406_01545, BN406_01543, BN406_01544, BN406_01152, BN406_02947, BN406_05605, BN406_01414, BN406_01598, BN406_00903, BN406_00904, BN406_05606, BN406_05604, BN406_02233